Pathway: Biosynthesis of secondary metabolites - Qipengyuania citrea (part 2 of 3)
KEGG pathway qci01110
Organism: Qipengyuania citrea (Prokaryotes > Bacteria > Alphaproteobacteria > Qipengyuania)
Derived from the reference map by orthology, which does not show that the pathway is active here.

[Lysine biosynthesis, DAP aminotransferase pathway, aspartate => lysine (module M00527, partly present)]
4) (2S,4S)-4-Hydroxy-2,3,4,5-tetrahydrodipicolinate <=> 2,3,4,5-Tetrahydrodipicolinate. 2,3,4,5-Tetrahydrodipicolinate + NAD+ + H2O <=> (2S,4S)-4-Hydroxy-2,3,4,5-tetrahydrodipicolinate + NADH + H+ (R04198, EC 1.17.1.8). Catalysed by 4-hydroxy-tetrahydrodipicolinate reductase: dapB (NCF85_00890). Alternatively: 2,3,4,5-Tetrahydrodipicolinate + NADP+ + H2O <=> (2S,4S)-4-Hydroxy-2,3,4,5-tetrahydrodipicolinate + NADPH + H+ (R04199, EC 1.17.1.8). Catalysed by 4-hydroxy-tetrahydrodipicolinate reductase: dapB.
5) 2,3,4,5-Tetrahydrodipicolinate <=> LL-2,6-Diaminoheptanedioate. Reaction R07613. No gene is listed for this step.
6) LL-2,6-Diaminoheptanedioate <=> meso-2,6-Diaminoheptanedioate (R02735, EC 5.1.1.7). Catalysed by diaminopimelate epimerase: dapF (NCF85_08615).
7) meso-2,6-Diaminoheptanedioate <=> L-Lysine. meso-2,6-Diaminoheptanedioate <=> L-Lysine + CO2 (R00451, EC 4.1.1.20). Catalysed by diaminopimelate decarboxylase: lysA (NCF85_02540), NCF85_06850.

[Ubiquinone biosynthesis, prokaryotes, chorismate (+ polyprenyl-PP) => ubiquinol (module M00117, partly present)]
1) Chorismate <=> 4-Hydroxybenzoate. Reaction R01302. No gene is listed for this step.
2) 4-Hydroxybenzoate + all-trans-Polyprenyl diphosphate <=> 4-Hydroxy-3-polyprenylbenzoate. all-trans-Polyprenyl diphosphate + 4-Hydroxybenzoate <=> 4-Hydroxy-3-polyprenylbenzoate + Diphosphate (R05000, EC 2.5.1.39). Catalysed by 4-hydroxybenzoate polyprenyltransferase: ubiA (NCF85_09220).
3) 4-Hydroxy-3-polyprenylbenzoate <=> 2-Polyprenylphenol. Reaction R04985. No gene is listed for this step.
4) 2-Polyprenylphenol <=> 2-Polyprenyl-6-hydroxyphenol. Reaction R08768. No gene is listed for this step.
5) 2-Polyprenyl-6-hydroxyphenol <=> 2-Polyprenyl-6-methoxyphenol. 2-Polyprenyl-6-hydroxyphenol + S-Adenosyl-L-methionine <=> 2-Polyprenyl-6-methoxyphenol + S-Adenosyl-L-homocysteine (R08769, EC 2.1.1.222). Catalysed by 2-polyprenyl-6-hydroxyphenyl methylase / 3-demethylubiquinone-9 3-methyltransferase: ubiG (NCF85_12465).
6) 2-Polyprenyl-6-methoxyphenol <=> 2-Methoxy-6-all-trans-polyprenyl-1,4-benzoquinol. 2-Polyprenyl-6-methoxyphenol + Oxygen <=> 2-Methoxy-6-all-trans-polyprenyl-1,4-benzoquinol + H2O (R12658, EC 1.14.13.-). Catalysed by 2-octaprenyl-6-methoxyphenol hydroxylase: NCF85_09755.
7) 2-Methoxy-6-all-trans-polyprenyl-1,4-benzoquinol <=> 5-Methoxy-2-methyl-3-(all-trans-polyprenyl)benzene-1,4-diol. S-Adenosyl-L-methionine + 2-Methoxy-6-all-trans-polyprenyl-1,4-benzoquinol <=> S-Adenosyl-L-homocysteine + 5-Methoxy-2-methyl-3-(all-trans-polyprenyl)benzene-1,4-diol (R09737, EC 2.1.1.201). Catalysed by demethylmenaquinone methyltransferase / 2-methoxy-6-polyprenyl-1,4-benzoquinol methylase: NCF85_11700.
8) 5-Methoxy-2-methyl-3-(all-trans-polyprenyl)benzene-1,4-diol <=> 3-Demethylubiquinol. 5-Methoxy-2-methyl-3-(all-trans-polyprenyl)benzene-1,4-diol + Reduced acceptor + Oxygen <=> 3-Demethylubiquinol + Acceptor + H2O (R12067, EC 1.14.99.60). Catalysed by 3-demethoxyubiquinol 3-hydroxylase: NCF85_14480.
9) 3-Demethylubiquinol <=> Ubiquinol. S-Adenosyl-L-methionine + 3-Demethylubiquinol <=> S-Adenosyl-L-homocysteine + Ubiquinol (R12657, EC 2.1.1.64). Catalysed by 2-polyprenyl-6-hydroxyphenyl methylase / 3-demethylubiquinone-9 3-methyltransferase: ubiG.

[Siroheme biosynthesis, glutamyl-tRNA => siroheme (module M00846, partly present)]
1) L-Glutamyl-tRNA(Glu) <=> (S)-4-Amino-5-oxopentanoate. Reaction R04109. No gene is listed for this step.
2) (S)-4-Amino-5-oxopentanoate <=> 5-Aminolevulinate. Reaction R02272. No gene is listed for this step.
3) 5-Aminolevulinate <=> Porphobilinogen. Reaction R00036 (hemB), as in step 4 of module M00121.
4) Porphobilinogen <=> Hydroxymethylbilane. Reaction R00084 (hemC), as in step 5 of module M00121.
5) Hydroxymethylbilane <=> Uroporphyrinogen III. Reaction R03165 (NCF85_06040, NCF85_09765), as in step 6 of module M00121.
6) Uroporphyrinogen III <=> Precorrin 2. 2 S-Adenosyl-L-methionine + Uroporphyrinogen III <=> 2 S-Adenosyl-L-homocysteine + Precorrin 2 (R03194, EC 2.1.1.107). Catalysed by uroporphyrin-III C-methyltransferase / precorrin-2 dehydrogenase / sirohydrochlorin ferrochelatase: NCF85_02535; uroporphyrin-III C-methyltransferase: cobA (NCF85_09925).
7) Precorrin 2 <=> Sirohydrochlorin. Precorrin 2 + NAD+ <=> Sirohydrochlorin + NADH + H+ (R03947, EC 1.3.1.76). Catalysed by uroporphyrin-III C-methyltransferase / precorrin-2 dehydrogenase / sirohydrochlorin ferrochelatase: NCF85_02535.
8) Sirohydrochlorin <=> Siroheme. Siroheme + 2 H+ <=> Fe2+ + Sirohydrochlorin (R02864, EC 4.99.1.4). Catalysed by uroporphyrin-III C-methyltransferase / precorrin-2 dehydrogenase / sirohydrochlorin ferrochelatase: NCF85_02535.

[Ornithine-ammonia cycle (module M00978, partly present)]
1) Ammonia <=> L-Glutamine. ATP + L-Glutamate + Ammonia <=> ADP + Orthophosphate + L-Glutamine (R00253, EC 6.3.1.2). Catalysed by glutamine synthetase: glnA (NCF85_02280).
2) L-Glutamine <=> Carbamoyl phosphate. 2 ATP + L-Glutamine + HCO3- + H2O <=> 2 ADP + Orthophosphate + L-Glutamate + Carbamoyl phosphate (R00575, EC 6.3.5.5). Catalysed by carbamoyl-phosphate synthase large subunit: carB (NCF85_05385), NCF85_07675; carbamoyl-phosphate synthase small subunit: carA (NCF85_05380).
3) Carbamoyl phosphate <=> L-Citrulline. Carbamoyl phosphate + L-Ornithine <=> Orthophosphate + L-Citrulline (R01398, EC 2.1.3.3). Catalysed by ornithine carbamoyltransferase: argF (NCF85_14015).
4) L-Citrulline <=> N-(L-Arginino)succinate. ATP + L-Citrulline + L-Aspartate <=> AMP + Diphosphate + N-(L-Arginino)succinate (R01954, EC 6.3.4.5). Catalysed by argininosuccinate synthase: NCF85_04295.
5) N-(L-Arginino)succinate <=> L-Arginine. N-(L-Arginino)succinate <=> Fumarate + L-Arginine (R01086, EC 4.3.2.1). Catalysed by argininosuccinate lyase: argH (NCF85_02550).
6) L-Arginine <=> CO2 + Ammonia. Reaction R13308. No gene is listed for this step.

[Pantothenate biosynthesis, valine/L-aspartate => pantothenate (module M00119, partly present)]
1) L-Valine <=> 3-Methyl-2-oxobutanoic acid. Reaction R01214 (NCF85_04520, NCF85_06155), as in step 5 of module M00019.
2) 3-Methyl-2-oxobutanoic acid <=> 2-Dehydropantoate. 5,10-Methylenetetrahydrofolate + 3-Methyl-2-oxobutanoic acid + H2O <=> Tetrahydrofolate + 2-Dehydropantoate (R01226, EC 2.1.2.11). Catalysed by 3-methyl-2-oxobutanoate hydroxymethyltransferase: panB (NCF85_05060).
3) 2-Dehydropantoate <=> (R)-Pantoate. Reaction R02472. No gene is listed for this step.
4) New starting compound: L-Aspartate <=> beta-Alanine. Reaction R00489. No gene is listed for this step.
5) (R)-Pantoate + beta-Alanine <=> Pantothenate. ATP + (R)-Pantoate + beta-Alanine <=> AMP + Diphosphate + Pantothenate (R02473, EC 6.3.2.1). Catalysed by pantoate--beta-alanine ligase: panC (NCF85_14225).

[C10-C20 isoprenoid biosynthesis, bacteria (module M00364, partly present)]
1) Dimethylallyl diphosphate + Isopentenyl diphosphate <=> Geranyl diphosphate. Dimethylallyl diphosphate + Isopentenyl diphosphate <=> Diphosphate + Geranyl diphosphate (R01658, EC 2.5.1.1). Catalysed by farnesyl diphosphate synthase: NCF85_05255.
2) Geranyl diphosphate + Isopentenyl diphosphate <=> trans,trans-Farnesyl diphosphate. Geranyl diphosphate + Isopentenyl diphosphate <=> Diphosphate + trans,trans-Farnesyl diphosphate (R02003, EC 2.5.1.10). Catalysed by farnesyl diphosphate synthase: NCF85_05255.
3) trans,trans-Farnesyl diphosphate + Isopentenyl diphosphate <=> Geranylgeranyl diphosphate. Reaction R02061. No gene is listed for this step.

[Lutein biosynthesis, plants, lycopene => lutein (module M01040, partly present)]
1) Lycopene <=> delta-Carotene. Reaction R06963. No gene is listed for this step.
2) delta-Carotene <=> alpha-Carotene (R06962, EC 5.5.1.19). Catalysed by lycopene beta-cyclase: crtY.
3) alpha-Carotene <=> Zeinoxanthin. alpha-Carotene + 2 Reduced ferredoxin + H+ + Oxygen <=> Zeinoxanthin + 2 Oxidized ferredoxin + H2O (R07530, EC 1.14.15.24). Catalysed by beta-carotene 3-hydroxylase: NCF85_10150.
4) Zeinoxanthin <=> Lutein. Reaction R07531. No gene is listed for this step.

[Further reactions]
  3-Oxo-OPC8-CoA <=> OPC6-CoA. OPC6-CoA + Acetyl-CoA <=> CoA + 3-Oxo-OPC8-CoA (R07891, EC 2.3.1.16). Catalysed by acetyl-CoA acyltransferase: NCF85_02115, NCF85_10305, NCF85_16570.
  3-Oxo-OPC6-CoA <=> OPC4-CoA. OPC4-CoA + Acetyl-CoA <=> CoA + 3-Oxo-OPC6-CoA (R07895, EC 2.3.1.16). Catalysed by acetyl-CoA acyltransferase: NCF85_02115, NCF85_10305, NCF85_16570.
  3-Oxo-OPC4-CoA <=> (+)-7-Isojasmonic acid CoA. (+)-7-Isojasmonic acid CoA + Acetyl-CoA <=> CoA + 3-Oxo-OPC4-CoA (R07899, EC 2.3.1.16). Catalysed by acetyl-CoA acyltransferase: NCF85_02115, NCF85_10305, NCF85_16570.
  Acetyl-CoA <=> Acetoacetyl-CoA. 2 Acetyl-CoA <=> CoA + Acetoacetyl-CoA (R00238, EC 2.3.1.16, 2.3.1.9). Catalysed by acetyl-CoA C-acetyltransferase: NCF85_02115, NCF85_04485, NCF85_06705, NCF85_09855, NCF85_10305, NCF85_15355, NCF85_16570.
  2-Phosphoglycolate <=> Glycolate. 2-Phosphoglycolate + H2O <=> Glycolate + Orthophosphate (R01334, EC 3.1.3.18). Catalysed by phosphoglycolate phosphatase: NCF85_01995, NCF85_03165.
  Hydrogen peroxide <=> Oxygen. 2 Hydrogen peroxide <=> Oxygen + 2 H2O (R00009, EC 1.11.1.6). Catalysed by catalase: NCF85_00155, NCF85_11280.
  Glycine <=> L-Serine. 5,10-Methylenetetrahydrofolate + Glycine + H2O <=> Tetrahydrofolate + L-Serine (R00945, EC 2.1.2.1). Catalysed by glycine hydroxymethyltransferase: NCF85_05340.
  Hydroxypyruvate <=> D-Glycerate. D-Glycerate + NAD+ <=> Hydroxypyruvate + NADH + H+ (R01388, EC 1.1.1.26). Catalysed by glyoxylate reductase: NCF85_06725.
  Glycine <=> Ammonia. Glycine + Tetrahydrofolate + NAD+ <=> 5,10-Methylenetetrahydrofolate + Ammonia + CO2 + NADH + H+ (R01221, EC 1.4.1.27). Catalysed by glycine cleavage system P protein (glycine dehydrogenase) subunit 1: gcvPA (NCF85_01060); glycine cleavage system P protein (glycine dehydrogenase) subunit 2: gcvPB (NCF85_01065); dihydrolipoyl dehydrogenase: lpdA (NCF85_04150), lpdA (NCF85_06165); glycine cleavage system T protein (aminomethyltransferase): gcvT (NCF85_01050); glycine cleavage system H protein: gcvH (NCF85_01055).
  Demethylmenaquinol <=> Menaquinol. Demethylmenaquinol + S-Adenosyl-L-methionine <=> Menaquinol + S-Adenosyl-L-homocysteine (R09736, EC 2.1.1.163). Catalysed by demethylmenaquinone methyltransferase / 2-methoxy-6-polyprenyl-1,4-benzoquinol methylase: NCF85_11700.
  D-Fructose 6-phosphate <=> D-Mannose 6-phosphate. D-Mannose 6-phosphate <=> D-Fructose 6-phosphate (R00772, EC 5.3.1.8). Catalysed by mannose-6-phosphate isomerase: NCF85_00985, NCF85_16925; mannose-1-phosphate guanylyltransferase / mannose-6-phosphate isomerase: NCF85_01620, NCF85_04435.
  D-Mannose 6-phosphate <=> D-Mannose 1-phosphate (R01818, EC 5.4.2.8). Catalysed by phosphomannomutase: NCF85_14205.
  D-Mannose 1-phosphate <=> GDP-mannose. GTP + D-Mannose 1-phosphate <=> Diphosphate + GDP-mannose (R00885, EC 2.7.7.13). Catalysed by mannose-1-phosphate guanylyltransferase / mannose-6-phosphate isomerase: NCF85_01620, NCF85_04435.
  Glycine <=> 5-Aminolevulinate. Succinyl-CoA + Glycine <=> 5-Aminolevulinate + CoA + CO2 (R00830, EC 2.3.1.37). Catalysed by 5-aminolevulinate synthase: hemA (NCF85_03685).
  Anthraniloyl-CoA <=> 2-Methylquinolin-4-ol. Anthraniloyl-CoA + 2 Malonyl-CoA <=> 2-Methylquinolin-4-ol + 3 CO2 + 3 CoA (R12049, EC 2.3.1.-). Catalysed by acyl carrier protein: NCF85_06865, NCF85_07795, NCF85_08545, NCF85_13920.
  Indoleglycerol phosphate <=> Indole. Indoleglycerol phosphate <=> Indole + D-Glyceraldehyde 3-phosphate (R02340, EC 4.2.1.20). Catalysed by tryptophan synthase alpha chain: trpA; tryptophan synthase beta chain: trpB.
  L-Methionine <=> S-Adenosyl-L-methionine. Orthophosphate + Diphosphate + S-Adenosyl-L-methionine <=> ATP + L-Methionine + H2O (R00177, EC 2.5.1.6). Catalysed by S-adenosylmethionine synthetase: metK (NCF85_12700).
  L-Tryptophan <=> 7-Chloro-L-tryptophan. L-Tryptophan + FADH2 + Cl- + Oxygen + H+ <=> 7-Chloro-L-tryptophan + FAD + 2 H2O (R09570, EC 1.14.19.9). Catalysed by tryptophan 7-halogenase: NCF85_08025, NCF85_08030, NCF85_10530, NCF85_10545, NCF85_15875.
  Canthaxanthin <=> Phoenicoxanthin. Canthaxanthin + 2 Reduced ferredoxin + H+ + Oxygen <=> Phoenicoxanthin + 2 Oxidized ferredoxin + H2O (R07568, EC 1.14.15.24). Catalysed by beta-carotene 3-hydroxylase: NCF85_10150.
  Phoenicoxanthin <=> Astaxanthin. Phoenicoxanthin + 2 Reduced ferredoxin + H+ + Oxygen <=> Astaxanthin + 2 Oxidized ferredoxin + H2O (R07572, EC 1.14.15.24). Catalysed by beta-carotene 3-hydroxylase: NCF85_10150.
  L-Arogenate <=> L-Phenylalanine. L-Arogenate <=> L-Phenylalanine + H2O + CO2 (R00691, EC 4.2.1.51). Catalysed by prephenate dehydratase: NCF85_11375.
  L-Glutamate + L-Cysteine => gamma-L-Glutamyl-L-cysteine. ATP + L-Glutamate + L-Cysteine <=> ADP + Orthophosphate + gamma-L-Glutamyl-L-cysteine (R00894, EC 6.3.2.2). Catalysed by glutamate---cysteine ligase: NCF85_09230.
  L-Histidine => Hercynine. L-Histidine + 3 S-Adenosyl-L-methionine + H+ <=> Hercynine + 3 S-Adenosyl-L-homocysteine (R01169, EC 2.1.1.44). Catalysed by L-histidine Nalpha-methyltransferase: egtD (NCF85_03580).
  trans,trans-Farnesyl diphosphate <=> di-trans,poly-cis-Undecaprenyl diphosphate. trans,trans-Farnesyl diphosphate + 8 Isopentenyl diphosphate <=> di-trans,poly-cis-Undecaprenyl diphosphate + 8 Diphosphate (R06447, EC 2.5.1.31). Catalysed by undecaprenyl diphosphate synthase: uppS (NCF85_08760).
  trans,trans-Farnesyl diphosphate <=> all-trans-Octaprenyl diphosphate. trans,trans-Farnesyl diphosphate + 5 Isopentenyl diphosphate <=> all-trans-Octaprenyl diphosphate + 5 Diphosphate (R09248, EC 2.5.1.90). Catalysed by octaprenyl-diphosphate synthase: NCF85_08945.
  Acyl-carrier protein + Malonyl-CoA <=> Malonyl-[acyl-carrier protein]. Malonyl-CoA + Acyl-carrier protein <=> CoA + Malonyl-[acyl-carrier protein] (R01626, EC 2.3.1.39). Catalysed by [acyl-carrier-protein] S-malonyltransferase: fabD (NCF85_07290).
  Acetyl-CoA <=> Malonyl-CoA. ATP + Acetyl-CoA + HCO3- <=> ADP + Orthophosphate + Malonyl-CoA (R00742, EC 6.4.1.2). Catalysed by acetyl-CoA carboxylase, biotin carboxylase subunit: accC (NCF85_09070); acetyl-CoA carboxylase carboxyl transferase subunit alpha: NCF85_04605; acetyl-CoA carboxylase carboxyl transferase subunit beta: accD (NCF85_07575); acetyl-CoA carboxylase biotin carboxyl carrier protein: accB (NCF85_09065).
  Acetaldehyde <=> Acetate. Acetaldehyde + NAD+ + H2O <=> Acetate + NADH + H+ (R00710, EC 1.2.1.3). Catalysed by aldehyde dehydrogenase (NAD+): NCF85_11170.
  Acetate <=> Acetyl-CoA. ATP + Acetate + CoA <=> AMP + Diphosphate + Acetyl-CoA (R00235, EC 6.2.1.1). Catalysed by acetyl-CoA synthetase: acs (NCF85_04855).
  Propanoyl-CoA + Acetyl-CoA <=> 2-Methylacetoacetyl-CoA. Propanoyl-CoA + Acetyl-CoA <=> CoA + 2-Methylacetoacetyl-CoA (R00927, EC 2.3.1.16). Catalysed by acetyl-CoA acyltransferase: NCF85_02115, NCF85_10305, NCF85_16570.
  cis-beta-D-Glucosyl-2-hydroxycinnamate <=> cis-2-Hydroxycinnamate. cis-beta-D-Glucosyl-2-hydroxycinnamate + H2O <=> cis-2-Hydroxycinnamate + D-Glucose (R04998, EC 3.2.1.21). Catalysed by beta-glucosidase: NCF85_01015, NCF85_01670, bglX (NCF85_10225), NCF85_10560.
  Malonyl-CoA <=> Dodecanoyl-[acyl-carrier protein]. Malonyl-CoA + Acetyl-CoA <=> Dodecanoyl-[acyl-carrier protein] (R11671). Catalysed by 3-oxoacyl-[acyl-carrier protein] reductase: NCF85_07115, fabG (NCF85_07285), NCF85_10505; enoyl-[acyl-carrier protein] reductase I: fabI (NCF85_14460); [acyl-carrier-protein] S-malonyltransferase: fabD.
  Oxaloacetate <=> Phosphoenolpyruvate. ATP + Oxaloacetate <=> ADP + Phosphoenolpyruvate + CO2 (R00341, EC 4.1.1.49). Catalysed by phosphoenolpyruvate carboxykinase (ATP): NCF85_02650.
  Pyruvate <=> Phosphoenolpyruvate. ATP + Pyruvate <=> ADP + Phosphoenolpyruvate (R00200, EC 2.7.1.40). Catalysed by pyruvate kinase: pyk (NCF85_12515).
  Pyruvate <=> Acetyl-CoA. Pyruvate + CoA + NAD+ <=> Acetyl-CoA + CO2 + NADH + H+ (R00209, EC 1.2.1.104). Catalysed by pyruvate dehydrogenase E1 component subunit alpha: pdhA (NCF85_06440); pyruvate dehydrogenase E1 component subunit beta: NCF85_06435; dihydrolipoyl dehydrogenase: lpdA; pyruvate dehydrogenase E2 component (dihydrolipoyllysine-residue acetyltransferase): NCF85_06180.
  Pyruvate <=> Acetyl-CoA. 2 Reduced ferredoxin + Acetyl-CoA + CO2 + 2 H+ <=> 2 Oxidized ferredoxin + Pyruvate + CoA (R01196, EC 1.2.7.11). Catalysed by 2-oxoglutarate/2-oxoacid ferredoxin oxidoreductase subunit alpha: NCF85_07025; 2-oxoglutarate/2-oxoacid ferredoxin oxidoreductase subunit beta: NCF85_07020.
  Sinapyl alcohol <=> Syringyl lignin (R03919, EC 1.11.1.21). Catalysed by catalase-peroxidase: katG (NCF85_11475).
  L-Tyrosine <=> 3-(4-Hydroxyphenyl)pyruvate. L-Tyrosine + 2-Oxoglutarate <=> 3-(4-Hydroxyphenyl)pyruvate + L-Glutamate (R00734, EC 2.6.1.57, 2.6.1.9). Catalysed by histidinol-phosphate aminotransferase: NCF85_00310; aromatic-amino-acid transaminase: NCF85_10870.
  Coniferyl alcohol <=> Guaiacyl lignin (R02596, EC 1.11.1.21). Catalysed by catalase-peroxidase: katG.
  4-Coumaryl alcohol <=> p-Hydroxyphenyl lignin (R04007, EC 1.11.1.21). Catalysed by catalase-peroxidase: katG.
  all-trans-Neurosporene <=> beta-Zeacarotene (R04801, EC 5.5.1.19). Catalysed by lycopene beta-cyclase: crtY.
  Dimethylallyl diphosphate <=> tRNA containing 6-isopentenyladenosine. Dimethylallyl diphosphate + tRNA adenine <=> Diphosphate + tRNA containing 6-isopentenyladenosine (R01122, EC 2.5.1.75). Catalysed by tRNA dimethylallyltransferase: miaA (NCF85_05215).
  Dimethylallyl diphosphate <=> 1-Hydroxy-2-methyl-2-butenyl 4-diphosphate. Dimethylallyl diphosphate + 2 Oxidized ferredoxin + H2O <=> 1-Hydroxy-2-methyl-2-butenyl 4-diphosphate + 2 Reduced ferredoxin + 2 H+ (R08210, EC 1.17.7.4). Catalysed by 4-hydroxy-3-methylbut-2-en-1-yl diphosphate reductase: ispH.
  Isochorismate <=> Salicylate. Isochorismate <=> Salicylate + Pyruvate (R06602, EC 4.2.99.21). Catalysed by isochorismate pyruvate lyase: NCF85_05320.
  L-Valine <=> 3-Methyl-2-oxobutanoic acid. L-Valine + H2O + NAD+ <=> 3-Methyl-2-oxobutanoic acid + Ammonia + NADH + H+ (R01434, EC 1.4.1.9). Catalysed by leucine dehydrogenase: NCF85_08705.
  L-Isoleucine <=> (S)-3-Methyl-2-oxopentanoic acid. L-Isoleucine + NAD+ + H2O <=> (S)-3-Methyl-2-oxopentanoic acid + Ammonia + NADH + H+ (R02196, EC 1.4.1.9). Catalysed by leucine dehydrogenase: NCF85_08705.
  2-Oxoglutarate <=> Succinyl-CoA. 2 Reduced ferredoxin + Succinyl-CoA + CO2 + 2 H+ <=> 2 Oxidized ferredoxin + 2-Oxoglutarate + CoA (R01197, EC 1.2.7.11, 1.2.7.3). Catalysed by 2-oxoglutarate/2-oxoacid ferredoxin oxidoreductase subunit alpha: NCF85_07025; 2-oxoglutarate/2-oxoacid ferredoxin oxidoreductase subunit beta: NCF85_07020.
  2-Oxoglutarate <=> Succinyl-CoA. 2-Oxoglutarate + CoA + NAD+ <=> Succinyl-CoA + CO2 + NADH + H+ (R08549, EC 1.2.1.105). Catalysed by 2-oxoglutarate dehydrogenase E1 component: NCF85_04160; dihydrolipoyl dehydrogenase: lpdA; 2-oxoglutarate dehydrogenase E2 component (dihydrolipoamide succinyltransferase): odhB (NCF85_04155).
  L-Glutamate <=> 2-Oxoglutarate. 2 L-Glutamate + NADP+ <=> L-Glutamine + 2-Oxoglutarate + NADPH + H+ (R00114, EC 1.4.1.13). Catalysed by glutamate synthase (NADPH) large chain: gltB (NCF85_16540); glutamate synthase (NADPH) small chain: NCF85_16535.
  L-Glutamate <=> L-Glutamyl 5-phosphate. ATP + L-Glutamate <=> ADP + L-Glutamyl 5-phosphate (R00239, EC 2.7.2.11). Catalysed by glutamate 5-kinase: proB (NCF85_07160), proB (NCF85_09865).
  L-Glutamate <=> N-Acetyl-L-glutamate. Acetyl-CoA + L-Glutamate <=> CoA + N-Acetyl-L-glutamate (R00259, EC 2.3.1.1). Catalysed by glutamate N-acetyltransferase / amino-acid N-acetyltransferase: argJ (NCF85_04710).
  N-Acetyl-L-glutamate <=> N-Acetyl-L-glutamate 5-phosphate. ATP + N-Acetyl-L-glutamate <=> ADP + N-Acetyl-L-glutamate 5-phosphate (R02649, EC 2.7.2.8). Catalysed by acetylglutamate kinase: argB (NCF85_16060).
  Uroporphyrinogen I <=> Coproporphyrinogen I. Uroporphyrinogen I <=> Coproporphyrinogen I + 4 CO2 (R04972, EC 4.1.1.37). Catalysed by uroporphyrinogen decarboxylase: hemE.
  Heme <=> Heme O. Heme + H2O + trans,trans-Farnesyl diphosphate <=> Heme O + Diphosphate (R07411, EC 2.5.1.141). Catalysed by heme o synthase: NCF85_09380.
  Heme O <=> Heme A. Heme O + H2O + 2 Acceptor <=> Heme A + 2 Reduced acceptor (R07412, EC 1.17.99.9). Catalysed by heme a synthase: NCF85_14885.
  3-Phospho-D-glycerate <=> 3-Phospho-D-glyceroyl phosphate. ATP + 3-Phospho-D-glycerate <=> ADP + 3-Phospho-D-glyceroyl phosphate (R01512, EC 2.7.2.3). Catalysed by phosphoglycerate kinase: NCF85_04935.
  3-Phospho-D-glycerate <=> 3-Phosphonooxypyruvate. 3-Phospho-D-glycerate + NAD+ <=> 3-Phosphonooxypyruvate + NADH + H+ (R01513, EC 1.1.1.95). Catalysed by D-3-phosphoglycerate dehydrogenase / 2-oxoglutarate reductase: serA (NCF85_02495).
  L-Serine <=> Pyruvate. L-Serine <=> Pyruvate + Ammonia (R00220, EC 4.3.1.17, 4.3.1.19). Catalysed by L-serine dehydratase: NCF85_15905; threonine dehydratase: NCF85_02245, NCF85_03625.
  L-Serine <=> O-Phospho-L-serine. O-Phospho-L-serine + H2O <=> L-Serine + Orthophosphate (R00582, EC 3.1.3.3). Catalysed by phosphoserine phosphatase: serB (NCF85_05220).
  O-Phospho-L-serine <=> 3-Phosphonooxypyruvate. O-Phospho-L-serine + 2-Oxoglutarate <=> 3-Phosphonooxypyruvate + L-Glutamate (R04173, EC 2.6.1.52). Catalysed by phosphoserine aminotransferase: NCF85_02490.
  L-Cystathionine <=> L-Homocysteine. L-Cystathionine + H2O <=> L-Homocysteine + Ammonia + Pyruvate (R01286, EC 4.4.1.13). Catalysed by cysteine-S-conjugate beta-lyase: metC (NCF85_08125), metC (NCF85_09935).
  L-Homocysteine <=> L-Methionine. 5-Methyltetrahydrofolate + L-Homocysteine <=> Tetrahydrofolate + L-Methionine (R00946, EC 2.1.1.13). Catalysed by 5-methyltetrahydrofolate--homocysteine methyltransferase: NCF85_01030, metH (NCF85_01040).
  2-(2'-Methylthio)ethylmalic acid <=> 3-(2'-Methylthio)ethylmalic acid (R08620, EC 4.2.1.170). Catalysed by 3-isopropylmalate/(R)-2-methylmalate dehydratase large subunit: leuC.
  2-Oxo-5-methylthiopentanoic acid <=> Homomethionine. 2-Oxo-5-methylthiopentanoic acid + L-Amino acid <=> Homomethionine + 2-Oxo acid (R08622, EC 2.6.1.-). Catalysed by branched-chain amino acid aminotransferase: NCF85_04520, NCF85_06155.
  L-Homocysteine <=> L-Methionine. 5-Methyltetrahydropteroyltri-L-glutamate + L-Homocysteine <=> Tetrahydropteroyltri-L-glutamate + L-Methionine (R04405, EC 2.1.1.14). Catalysed by 5-methyltetrahydropteroyltriglutamate--homocysteine methyltransferase: metE (NCF85_10635).
  2-Phospho-D-glycerate <=> Phosphoenolpyruvate. 2-Phospho-D-glycerate <=> Phosphoenolpyruvate + H2O (R00658, EC 4.2.1.11). Catalysed by enolase 1/2/3: eno (NCF85_05425).
  2-Phospho-D-glycerate <=> 3-Phospho-D-glycerate (R01518, EC 5.4.2.11). Catalysed by 2,3-bisphosphoglycerate-dependent phosphoglycerate mutase: gpmA (NCF85_14315).
  Ammonia <=> L-Glutamine. L-Glutamine + H2O <=> L-Glutamate + Ammonia (R00256, EC 3.5.1.2, 6.3.5.5). Catalysed by carbamoyl-phosphate synthase large subunit: carB, NCF85_07675; carbamoyl-phosphate synthase small subunit: carA; phosphoribosylformylglycinamidine synthase subunit PurQ / glutaminase: purQ (NCF85_02880).
  L-Proline <=> (S)-1-Pyrroline-5-carboxylate. L-Proline + NAD+ <=> (S)-1-Pyrroline-5-carboxylate + NADH + H+ (R01248, EC 1.5.1.2). Catalysed by pyrroline-5-carboxylate reductase: NCF85_07165.
  L-Proline <=> (S)-1-Pyrroline-5-carboxylate. L-Proline + NADP+ <=> (S)-1-Pyrroline-5-carboxylate + NADPH + H+ (R01251, EC 1.5.1.2). Catalysed by pyrroline-5-carboxylate reductase: NCF85_07165.
  L-Proline <=> (S)-1-Pyrroline-5-carboxylate. L-Proline + Quinone <=> (S)-1-Pyrroline-5-carboxylate + Hydroquinone (R01253, EC 1.5.5.2). Catalysed by RHH-type transcriptional regulator, proline utilization regulon repressor / proline dehydrogenase / delta 1-pyrroline-5-carboxylate dehydrogenase: putA (NCF85_00115).
  ATP + Glycerol <=> ADP + sn-Glycerol 3-phosphate (R00847, EC 2.7.1.30). Catalysed by glycerol kinase: NCF85_01475.
  Links D-Glyceraldehyde and D-Glycerate. D-Glyceraldehyde + NAD+ + H2O <=> D-Glycerate + NADH + H+ (R01752, EC 1.2.1.3). Catalysed by aldehyde dehydrogenase (NAD+): NCF85_11170.
  CDP-diacylglycerol <=> Phosphatidylserine. CDP-diacylglycerol + L-Serine <=> CMP + Phosphatidylserine (R01800, EC 2.7.8.8). Catalysed by CDP-diacylglycerol---serine O-phosphatidyltransferase: NCF85_08795.
  Phosphatidylserine <=> Phosphatidylethanolamine. Phosphatidylserine <=> Phosphatidylethanolamine + CO2 (R02055, EC 4.1.1.65). Catalysed by phosphatidylserine decarboxylase: NCF85_08800, asd (NCF85_11310).
